Carbon fixation in photosynthetic organisms in Lacticaseibacillus casei
Subsystem of Lactobacillus casei strain 844_LCAS (Tjmoutinho/Lactobacillus), a genome-scale metabolic model of Lacticaseibacillus casei. It holds 3 reactions and 3 genes.
The model file names no subsystems; reactions are grouped by the subsystem or pathway that their identifiers have in BiGG, VMH, KEGG or MetaCyc, so a group may be only a fragment of its pathway.

1. Sedoheptulose 1,7-bisphosphate D-glyceraldehyde-3-phosphate-lyase, EC 4.1.2.-, 4.1.2.13
   Sedoheptulose 1,7-bisphosphate <-> Glycerone-phosphate + D-Erythrose4-phosphate  (cytosol)
   Genes: 1582__SBML_DOTSBML_DOT__peg.1693

2. Sedoheptulose 1,7-bisphosphate 1-phosphohydrolase, EC 3.1.3.11, 3.1.3.37
   H2O + Sedoheptulose 1,7-bisphosphate -> Phosphate + Sedoheptulose7-phosphate  (cytosol)
   Genes: 1582__SBML_DOTSBML_DOT__peg.1768

3. D-fructose-6-phosphate D-erythrose-4-phosphate-lyase (adding phosphate; acetyl-phosphate-forming), EC 4.1.2.22
   Phosphate + D-fructose-6-phosphate -> H2O + Acetylphosphate + D-Erythrose4-phosphate  (cytosol)
   Genes: 1582__SBML_DOTSBML_DOT__peg.1675

Genes: 1582__SBML_DOTSBML_DOT__peg.1693, 1582__SBML_DOTSBML_DOT__peg.1768, 1582__SBML_DOTSBML_DOT__peg.1675